# Cardiolipin Biosynthesis CL(i-12:0/i-12:0/i-18:0/23:0) (SMP0431605)

Organism: Mus musculus
Category: Metabolite Pathway / Metabolic

## Description
Cardiolipin (CL) is an important component of the inner mitochondrial membrane where it constitutes about 20% of the total lipid composition. It is essential for the optimal function of numerous enzymes that are involved in mitochondrial energy metabolism (Wikipedia). Cardiolipin biosynthesis occurs mainly in the mitochondria, but there also exists an alternative synthesis route for CDP-diacylglycerol that takes place in the endoplasmic reticulum. This second route may supplement this pathway. All membrane-localized enzymes are coloured dark green in the image. First, dihydroxyacetone phosphate (or glycerone phosphate) from glycolysis is used by the cytosolic enzyme glycerol-3-phosphate dehydrogenase [NAD(+)] to synthesize sn-glycerol 3-phosphate. Second, the mitochondrial outer membrane enzyme glycerol-3-phosphate acyltransferase esterifies an acyl-group to the sn-1 position of sn-glycerol 3-phosphate to form 1-acyl-sn-glycerol 3-phosphate (lysophosphatidic acid or LPA). Third, the enzyme 1-acyl-sn-glycerol-3-phosphate acyltransferase converts LPA into phosphatidic acid (PA or 1,2-diacyl-sn-glycerol 3-phosphate) by esterifying an acyl-group to the sn-2 position of the glycerol backbone. PA is then transferred to the inner mitochondrial membrane to continue cardiolipin synthesis. Fourth, magnesium-dependent phosphatidate cytidylyltransferase catalyzes the conversion of PA into CDP-diacylglycerol. Fifth, CDP-diacylglycerol--glycerol-3-phosphate 3-phosphatidyltransferase synthesizes phosphatidylglycerophosphate (PGP). Sixth, phosphatidylglycerophosphatase and protein-tyrosine phosphatase dephosphorylates PGP to form phosphatidylglycerol (PG). Last, cardiolipin synthase catalyzes the synthesis of cardiolipin by transferring a phosphatidyl group from a second CDP-diacylglycerol to PG. It requires a divalent metal cation cofactor.

## Reactions among these elements
1. Dihydroxyacetone phosphate + NADH => Glycerol 3-phosphate + NAD; catalysed by Glycerol-3-phosphate dehydrogenase [NAD(+)], cytoplasmic (Gpd1)
2. Isododecanoyl-CoA + Glycerol 3-phosphate => Coenzyme A + LysoPA(i-12:0/0:0); catalysed by Glycerol-3-phosphate acyltransferase
3. LysoPA(i-12:0/0:0) + Isododecanoyl-CoA => PA(i-12:0/i-12:0) + Coenzyme A; catalysed by 1-Acyl-sn-glycerol-3-phosphate acyltransferase epsilon
4. Cytidine triphosphate + PA(i-12:0/i-12:0) => Pyrophosphate + CDP-DG(i-12:0/i-12:0); catalysed by Phosphatidate cytidylyltransferase 2
5. CDP-DG(i-12:0/i-12:0) + Glycerol 3-phosphate => PGP(i-12:0/i-12:0) + Cytidine monophosphate; catalysed by CDP-diacylglycerol--glycerol-3-phosphate 3-phosphatidyltransferase, mitochondrial

## Proteins
Glycerol-3-phosphate dehydrogenase [NAD(+)], cytoplasmic (Gpd1, P13707); Glycerol-3-phosphate dehydrogenase [NAD(+)], cytoplasmic (Gpd1, Q5DTS5); 1-Acyl-sn-glycerol-3-phosphate acyltransferase epsilon (Agpat5, Q9D1E8); 1-acyl-sn-glycerol-3-phosphate acyltransferase epsilon (Agpat5, Q8CGN6); Phosphatidate cytidylyltransferase 2 (Cds2, Q99L43); Phosphatidate cytidylyltransferase 2 (Cds2, Q6NSU1); CDP-diacylglycerol--glycerol-3-phosphate 3-phosphatidyltransferase, mitochondrial (Pgs1, Q8BHF7); CDP-diacylglycerol--glycerol-3-phosphate 3-phosphatidyltransferase, mitochondrial (Pgs1, Q8R4R7); Phosphatidylglycerophosphatase and protein-tyrosine phosphatase 1 (Ptpmt1, Q66GT5); Phosphatidylglycerophosphatase and protein-tyrosine phosphatase 1 (Ptpmt1, Q9D622); Glycerol-3-phosphate acyltransferase; Cardiolipin synthase

## Genes in the diagram
Gpam, Crls1

## Metabolites
CDP-DG(i-12:0/i-12:0); Coenzyme A; Cytidine monophosphate; Cytidine triphosphate; Dihydroxyacetone phosphate; Glycerol 3-phosphate; Hydrogen Ion; Isododecanoyl-CoA; LysoPA(i-12:0/0:0); NAD; NADH; PA(i-12:0/i-12:0); PG(16:0/16:0); PGP(i-12:0/i-12:0); Phosphate; Pyrophosphate; Water

## References
PMID 3027100, PMID 3755721, PMID 3015943, PMID 1721057, PMID 16682971, PMID 16141072